Mannose Metabolism in Pseudomonas aeruginosa PAO1
Subsystem of Pseudomonas aeruginosa PAO1 SEED model (binfalse/BiVeS-SBML), a genome-scale metabolic model of Pseudomonas aeruginosa PAO1. It holds 3 reactions and 2 genes.

1. D-Mannose-6-phosphate ketol-isomerase, EC 5.3.1.8
   D-mannose-6-phosphate <-> D-fructose-6-phosphate  (cytosol)
   Genes: peg.3551

2. D-Mannose 6-phosphate 1,6-phosphomutase, EC 5.4.2.8
   D-mannose-6-phosphate <-> D-Mannose1-phosphate  (cytosol)
   Genes: peg.5319

3. GDP:D-mannose-1-phosphate guanylyltransferase, EC 2.7.7.22
   GDP + D-Mannose1-phosphate <-> Phosphate + H+ + GDP-mannose  (cytosol)
   Genes: peg.3551

Genes: peg.3551, peg.5319